Purine and Pyrimidine Biosynthesis in an organism or community that the file does not name
Subsystem of ModelinRefCondition_trp_L_c (bgoli/cbmpy-dev), a genome-scale metabolic model of an organism or community that the file does not name. It holds 17 reactions.
The model file names no subsystems; reactions are grouped by the subsystem or pathway that their identifiers have in BiGG, VMH, KEGG or MetaCyc, so a group may be only a fragment of its pathway.

- ATP + H2O + L-Glutamine + UTP → ADP + 2 H+ + Phosphate + L-Glutamate + CTP in the cytosol. CTP synthase (glutamine) (EC 6.3.4.2), no gene assigned.
- L-Aspartate + Carbamoyl phosphate → H+ + Phosphate + N-Carbamoyl-L-aspartate in the cytosol. aspartate carbamoyltransferase (EC 2.1.3.2), no gene assigned.
- H2O + (S)-Dihydroorotate ⇌ H+ + N-Carbamoyl-L-aspartate in the cytosol. dihydroorotase (EC 3.5.2.3), no gene assigned.
- (S)-2-[5-Amino-1-(5-phospho-D-ribosyl)imidazole-4-carboxamido]succinate ⇌ 5-Amino-1-(5-Phospho-D-ribosyl)imidazole-4-carboxamide + Fumarate in the cytosol. adenylosuccinate lyase (EC 4.3.2.2), no gene assigned.
- 5-Amino-1-(5-Phospho-D-ribosyl)imidazole-4-carboxamide + 10-Formyltetrahydrofolate ⇌ 5-Formamido-1-(5-phospho-D-ribosyl)imidazole-4-carboxamide + 5,6,7,8-Tetrahydrofolate in the cytosol. phosphoribosylaminoimidazolecarboxamide formyltransferase (EC 2.1.2.3), no gene assigned.
- H2O + IMP ⇌ 5-Formamido-1-(5-phospho-D-ribosyl)imidazole-4-carboxamide in the cytosol. IMP cyclohydrolase (EC 2.1.2.3, 3.5.4.10), no gene assigned.
- 10-Formyltetrahydrofolate + N1-(5-Phospho-D-ribosyl)glycinamide ⇌ H+ + 5,6,7,8-Tetrahydrofolate + N2-Formyl-N1-(5-phospho-D-ribosyl)glycinamide in the cytosol. phosphoribosylglycinamide formyltransferase (EC 2.1.2.2), no gene assigned.
- ATP + H2O + L-Glutamine + N2-Formyl-N1-(5-phospho-D-ribosyl)glycinamide → ADP + H+ + Phosphate + L-Glutamate + 2-(Formamido)-N1-(5-phospho-D-ribosyl)acetamidine in the cytosol. phosphoribosylformylglycinamidine synthase (EC 6.3.5.3), no gene assigned.
- ATP + 2-(Formamido)-N1-(5-phospho-D-ribosyl)acetamidine → ADP + 2 H+ + Phosphate + 5-amino-1-(5-phospho-D-ribosyl)imidazole in the cytosol. phosphoribosylaminoimidazole synthase (EC 6.3.3.1), no gene assigned.
- N6-(1,2-Dicarboxyethyl)-AMP ⇌ AMP + Fumarate in the cytosol. adenylsuccinate lyase (EC 4.3.2.2), no gene assigned.
- NAD+ + H2O + IMP → H+ + NADH + Xanthosine 5'-phosphate in the cytosol. IMP dehydrogenase (EC 1.1.1.205), no gene assigned.
- ATP + Ammonium + Xanthosine 5'-phosphate → 2 H+ + Diphosphate + AMP + GMP in the cytosol. GMP synthase (EC 6.3.5.2), no gene assigned.
- ATP + H2O + L-Glutamine + Xanthosine 5'-phosphate → 2 H+ + Diphosphate + L-Glutamate + AMP + GMP in the cytosol. GMP synthase (EC 6.3.5.2), no gene assigned.
- GTP + L-Aspartate + IMP → 2 H+ + Phosphate + N6-(1,2-Dicarboxyethyl)-AMP + GDP in the cytosol. adenylosuccinate synthase (EC 6.3.4.4), no gene assigned.
- H+ + Orotidine 5'-phosphate → CO2 + UMP in the cytosol. orotidine-5'-phosphate decarboxylase (EC 4.1.1.23), no gene assigned.
- Diphosphate + Orotidine 5'-phosphate ⇌ 5-Phospho-alpha-D-ribose 1-diphosphate + Orotate in the cytosol. orotate phosphoribosyltransferase (EC 2.4.2.10), no gene assigned.
- H2O + L-Glutamine + 5-Phospho-alpha-D-ribose 1-diphosphate → Diphosphate + L-Glutamate + 5-Phospho-beta-D-ribosylamine in the cytosol. glutamine phosphoribosyldiphosphate amidotransferase (EC 2.4.2.14), no gene assigned.